Folate biosynthesis in Campylobacter jejuni subsp. jejuni NCTC 11168-BN148
Subsystem of Path2Models BMID000000142796, a genome-scale metabolic model of Campylobacter jejuni subsp. jejuni NCTC 11168-BN148. It holds 19 reactions and 13 genes.
The model assigns no subsystems; reactions are grouped by the KEGG pathway of their KEGG reaction, so a group may be only a fragment of its pathway. Arrows are two-way because the pipeline did not curate directions.

1. chorismate:L-glutamine aminotransferase (MNXR30623_i), EC 2.6.1.85
   chorismate(2-) + L-glutamine zwitterion <-> 4-amino-4-deoxychorismate(1-) + L-glutamate  (intracellular)
   Genes: BN148_0862c

2. 4-amino-4-deoxychorismate pyruvate-lyase (MNXR467_i), EC 4.1.3.38
   H(+) + pyruvate + 4-aminobenzoate <-> 4-amino-4-deoxychorismate(1-)  (intracellular)
   Genes: BN148_0862c

3. Tetrahydrofolyl-[Glu](n):L-glutamate gamma-ligase (ADP-forming) (MNXR36005_i), EC 6.3.2.17
   Tetrahydrofolyl-[Glu](n) + ATP + L-glutamate <-> Tetrahydrofolyl-[Glu](n) + ADP + phosphate  (intracellular)
   Genes: BN148_1088c

4. Tetrahydrofolate:L-glutamate gamma-ligase (ADP-forming) (MNXR55940_i), EC 6.3.2.17
   ATP + (6S)-5,6,7,8-tetrahydrofolate + L-glutamate <-> a tetrahydrofolate-glutamate + ADP + phosphate  (intracellular)
   Genes: BN148_1088c

5. 7,8-dihydropteroate:L-glutamate ligase (ADP-forming) (MNXR32670_i), EC 6.3.2.12, 6.3.2.17
   H(+) + dihydrofolate(2-) + ADP + phosphate <-> ATP + L-glutamate + 7,8-dihydropteroate  (intracellular)
   Genes: BN148_1088c

6. 2-amino-4-hydroxy-6-hydroxymethyl-7,8-dihydropteridine-diphosphate:4-aminobenzoate 2-amino-4-hydroxydihydropteridine-6-methenyltransferase (MNXR55231_i), EC 2.5.1.15
   2-Amino-4-hydroxy-6-hydroxymethyl-7,8-dihydropteridine diphosphate + 4-aminobenzoate <-> diphosphate(3-) + 7,8-dihydropteroate  (intracellular)
   Genes: BN148_0585

7. 2-amino-4-hydroxy-6-hydroxymethyl-7,8-dihydropteridine:4-aminobenzoate 2-amino-4-hydroxydihydropteridine-6-methenyltransferase (MNXR1587_i), EC 2.5.1.15
   H2O + 7,8-dihydropteroate <-> 4-aminobenzoate + 2-amino-6-(hydroxymethyl)-7,8-dihydropteridin-4-ol  (intracellular)
   Genes: BN148_0585

8. ATP:2-amino-4-hydroxy-6-hydroxymethyl-7,8-dihydropteridine 6'-pyrophosphotransferase (MNXR55638_i), EC 2.7.6.3
   H(+) + 2-Amino-4-hydroxy-6-hydroxymethyl-7,8-dihydropteridine diphosphate + AMP <-> ATP + 2-amino-6-(hydroxymethyl)-7,8-dihydropteridin-4-ol  (intracellular)
   Genes: BN148_0065c

9. 2-amino-4-hydroxy-6-(D-erythro-1,2,3-trihydroxypropyl)-7,8-dihydropteridine glycolaldehyde-lyase (MNXR1567_i), EC 4.1.2.25
   7,8-dihydroneopterin <-> glycolaldehyde + 2-amino-6-(hydroxymethyl)-7,8-dihydropteridin-4-ol  (intracellular)
   Genes: BN148_0356c

10. GTP 8,9-lyase (cyclic pyranopterin monophosphate-forming) (MNXR61132_i), EC 4.1.99.18
   H2O + GTP <-> diphosphate(3-) + cyclic pyranopterin monophosphate hydrate  (intracellular)
   Genes: BN148_0161c or BN148_0252

11. R09395 (MNXR61133_i)
   cyclic pyranopterin monophosphate hydrate + 2 a sulfur acceptor <-> Molybdopterin  (intracellular)
   Genes: BN148_1517 or BN148_1518

12. GTP 8,9-hydrolase (MNXR59148_i), EC 3.5.4.16
   H(+) + H2O + GTP <-> Formamidopyrimidine nucleoside triphosphate  (intracellular)
   Genes: BN148_0194

13. formamidopyrimidine nucleoside triphosphate amidohydrolase (MNXR59764_i), EC 3.5.4.16
   H2O + Formamidopyrimidine nucleoside triphosphate <-> 2 H(+) + formate + triaminopyrimidine triphosphate  (intracellular)
   Genes: BN148_0194

14. 2,5-Diaminopyrimidine nucleoside triphosphate mutase (MNXR59765_i), EC 3.5.4.16
   H(+) + triaminopyrimidine triphosphate <-> 2,5-Diamino-6-(5'-triphosphoryl-3',4'-trihydroxy-2'-oxopentyl)- amino-4-oxopyrimidine  (intracellular)
   Genes: BN148_0194

15. 2-Amino-4-hydroxy-6-(erythro-1,2,3-trihydroxypropyl) dihydropteridine triphosphate hydrolase (MNXR59688_i), EC 3.5.4.16
   H(+) + H2O + 7,8-dihydroneopterin 3'-triphosphate(4-) <-> 2,5-Diamino-6-(5'-triphosphoryl-3',4'-trihydroxy-2'-oxopentyl)- amino-4-oxopyrimidine  (intracellular)
   Genes: BN148_0194

16. 7-carboxy-7-carbaguanine:ammonia ligase (ADP-forming) (MNXR19155_i), EC 6.3.4.20
   H(+) + H2O + 7-cyano-7-deazaguanine + ADP + phosphate <-> NH4(+) + ATP + 7-carboxy-7-deazaguanine  (intracellular)
   Genes: BN148_0016

17. 7-aminomethyl-7-carbaguanine:NADP+ oxidoreductase (MNXR8748_i), EC 1.7.1.13
   3 H(+) + 7-cyano-7-deazaguanine + 2 NADPH <-> 7-ammoniomethyl-7-deazaguanine + 2 NADP(+)  (intracellular)
   Genes: BN148_1724c

18. 2-amino-4-hydroxy-6-(erythro-1,2,3-trihydroxypropyl) dihydropteridine triphosphate lyase (MNXR4511_i), EC 4.2.3.12
   H(+) + triphosphate(4-) + 6-pyruvoyl-5,6,7,8-tetrahydropterin <-> H(+) + 7,8-dihydroneopterin 3'-triphosphate(4-)  (intracellular)
   Genes: BN148_0159c

19. 7,8-dihydroneopterin 3'-triphosphate acetaldehyde-lyase (6-carboxy-5,6,7,8-tetrahydropterin and triphosphate-forming) (MNXR19140_i), EC 4.1.2.50
   H(+) + H2O + 7,8-dihydroneopterin 3'-triphosphate(4-) <-> 2 H(+) + 6-carboxy-5,6,7,8-tetrahydropterin + triphosphate(4-) + acetaldehyde  (intracellular)
   Genes: BN148_0159c